De Novo Triacylglycerol Biosynthesis TG(20:3(5Z,8Z,11Z)/22:2(13Z,16Z)/18:4(6Z,9Z,12Z,15Z)) (PW138338)

Organism: Mus musculus
Category: Metabolic
Propagated by homology from PW024149

Reactions among these elements:
1. Dihydroxyacetone phosphate + NADH => Glycerol 3-phosphate + NAD; catalyst: Glycerol-3-phosphate dehydrogenase [NAD(+)], cytoplasmic (Gpd1)
2. Meadoyl-CoA + Glycerol 3-phosphate => Coenzyme A + LysoPA(20:3(5Z,8Z,11Z)/0:0); catalyst: Glycerol-3-phosphate acyltransferase (Gpam)
3. LysoPA(20:3(5Z,8Z,11Z)/0:0) + Docosadienoyl-CoA => Coenzyme A + PA(20:3(5Z,8Z,11Z)/22:2(13Z,16Z)); catalyst: 1-Acyl-sn-glycerol-3-phosphate acyltransferase (Agpat2)
4. PA(20:3(5Z,8Z,11Z)/22:2(13Z,16Z)) + Water => DG(20:3(5Z,8Z,11Z)/22:2(13Z,16Z)/0:0) + Phosphate; catalyst: Phosphatidate phosphatase (Lpin1)
5. DG(20:3(5Z,8Z,11Z)/22:2(13Z,16Z)/0:0) + Stearidonoyl-CoA => TG(20:3(5Z,8Z,11Z)/22:2(13Z,16Z)/18:4(6Z,9Z,12Z,15Z)) + Coenzyme A; catalyst: Diacylglycerol O-acyltransferase

Proteins:
Glycerol-3-phosphate dehydrogenase [NAD(+)], cytoplasmic (Gpd1, P13707); Glycerol-3-phosphate dehydrogenase [NAD(+)], cytoplasmic (Gpd1, Q5DTS5); Glycerol-3-phosphate acyltransferase; 1-acyl-sn-glycerol-3-phosphate acyltransferase

Genes in the diagram:
Gpam, Agpat1, Lpin1, Dgat1

Metabolites:
Coenzyme A; DG(20:3(5Z,8Z,11Z)/22:2(13Z,16Z)/0:0); Dihydroxyacetone phosphate; Docosadienoyl-CoA; Glycerol 3-phosphate; Hydrogen Ion; LysoPA(20:3(5Z,8Z,11Z)/0:0); Meadoyl-CoA; NAD; NADH; PA(20:3(5Z,8Z,11Z)/22:2(13Z,16Z)); Phosphate; Stearidonoyl-CoA; TG(20:3(5Z,8Z,11Z)/22:2(13Z,16Z)/18:4(6Z,9Z,12Z,15Z)); Water

Summary:
A triglyceride (TG, triacylglycerol, TAG, or triacylglyceride) is an ester derived from glycerol and three fatty acids. Triglycerides are the main constituents of body fat in humans and other animals, as well as vegetable fat. They are also present in the blood to enable the bidirectional transference of adipose fat and blood glucose from the liver, and are a major component of human skin oils. (Wikipedia) De novo biosynthesis of triglycerides is also known as the phosphatidic acid pathway, and it is mainly associated with the liver and adipose tissue. All membrane-localized enzymes are coloured dark green in the image. First, dihydroxyacetone phosphate (or glycerone phosphate) from glycolysis is used by the cytosolic enzyme glycerol-3-phosphate dehydrogenase [NAD(+)] to synthesize sn-glycerol 3-phosphate. Second, the mitochondrial outer membrane enzyme glycerol-3-phosphate acyltransferase esterifies an acyl-group to the sn-1 position of sn-glycerol 3-phosphate to form 1-acyl-sn-glycerol 3-phosphate (lysophosphatidic acid or LPA). The next three steps are localized to the endoplasmic reticulum membrane. The enzyme 1-acyl-sn-glycerol-3-phosphate acyltransferase converts LPA into phosphatidic acid (1,2-diacyl-sn-glycerol 3-phosphate) by esterifying an acyl-group to the sn-2 position of the glycerol backbone. Next, magnesium-dependent phosphatidate phosphatase catalyzes the conversion of phosphatidic acid into diacylglycerol. Last, the enzyme diacylglycerol O-acyltransferase synthesizes triacylglycerol from diacylglycerol and a fatty acyl-CoA.